A KEGG organism pathway
Organism: Aeromonas hydrophila YL17 (Prokaryotes > Bacteria > other Gammaproteobacteria > Aeromonas)
The steps and any description are KEGG's general ones. This genome's genes are matched to them by orthology.

Reactions:
L-Tyrosine <=> 3-(4-Hydroxyphenyl)pyruvate. L-Tyrosine + 2-Oxoglutarate <=> 3-(4-Hydroxyphenyl)pyruvate + L-Glutamate (R00734, EC 2.6.1.1, 2.6.1.57, 2.6.1.9). Catalysed by aspartate aminotransferase: AI20_05450; histidinol-phosphate aminotransferase: AI20_08010; aromatic-amino-acid transaminase: AI20_16210.
Prephenate => 3-(4-Hydroxyphenyl)pyruvate. Prephenate + NAD+ <=> 3-(4-Hydroxyphenyl)pyruvate + CO2 + NADH + H+ (R01728, EC 1.3.1.12). Catalysed by chorismate mutase / prephenate dehydrogenase: tyrA (AI20_10815).

This pathway is Novobiocin biosynthesis - Aeromonas hydrophila YL17.
KEGG pathway ahd00401
Class: Metabolism > Biosynthesis of other secondary metabolites
